Biosynthesis of secondary metabolites - Bacillus sp. SDLI1 (part 3 of 3)
KEGG pathway bacs01110
Organism: Bacillus sp. SDLI1 (Prokaryotes > Bacteria > Bacilli > Bacillus)
The steps and any description are KEGG's general ones. This genome's genes are matched to them by orthology.

Further reactions:
1,2-Diacyl-sn-glycerol <=> Phosphatidate. ATP + 1,2-Diacyl-sn-glycerol <=> ADP + Phosphatidate (R02240, EC 2.7.1.107). Catalysed by diacylglycerol kinase (ATP): AUL54_07230.
ADP <=> ATP. ATP + NDP <=> ADP + Nucleoside triphosphate (R00331, EC 2.7.4.6). Catalysed by nucleoside-diphosphate kinase: AUL54_19375.
L-Ornithine <=> L-Glutamate 5-semialdehyde. L-Ornithine + 2-Oxoglutarate <=> L-Glutamate 5-semialdehyde + L-Glutamate (R00667, EC 2.6.1.13). Catalysed by ornithine--oxo-acid transaminase: rocD (AUL54_11185).
L-Glutamate 5-semialdehyde <=> L-Glutamyl 5-phosphate. L-Glutamate 5-semialdehyde + Orthophosphate + NADP+ <=> L-Glutamyl 5-phosphate + NADPH + H+ (R03313, EC 1.2.1.41). Catalysed by glutamate-5-semialdehyde dehydrogenase: proA (AUL54_04065).
N-Acetyl-L-glutamate 5-semialdehyde <=> N-Acetyl-L-glutamate 5-phosphate. N-Acetyl-L-glutamate 5-semialdehyde + Orthophosphate + NADP+ <=> N-Acetyl-L-glutamate 5-phosphate + NADPH + H+ (R03443, EC 1.2.1.38). Catalysed by N-acetyl-gamma-glutamyl-phosphate reductase: AUL54_05030.
S-Adenosylmethioninamine + Putrescine <=> Spermidine. S-Adenosylmethioninamine + Putrescine <=> 5'-Methylthioadenosine + Spermidine (R01920, EC 2.5.1.16). Catalysed by spermidine synthase: AUL54_12385.
sn-Glycerol 3-phosphate <=> Glycerone phosphate. sn-Glycerol 3-phosphate + NAD+ <=> Glycerone phosphate + NADH + H+ (R00842, EC 1.1.1.94). Catalysed by glycerol-3-phosphate dehydrogenase (NAD(P)+): gpsA (AUL54_19325).
sn-Glycerol 3-phosphate <=> Glycerone phosphate. sn-Glycerol 3-phosphate + NADP+ <=> Glycerone phosphate + NADPH + H+ (R00844, EC 1.1.1.94). Catalysed by glycerol-3-phosphate dehydrogenase (NAD(P)+): gpsA.
sn-Glycerol 3-phosphate <=> Glycerone phosphate. sn-Glycerol 3-phosphate + FAD <=> Glycerone phosphate + FADH2 (R00848, EC 1.1.5.3). Catalysed by glycerol-3-phosphate dehydrogenase: AUL54_05830.
sn-Glycerol 3-phosphate <=> 1-Acyl-sn-glycerol 3-phosphate. Acyl phosphate + sn-Glycerol 3-phosphate <=> 1-Acyl-sn-glycerol 3-phosphate + Orthophosphate (R12241, EC 2.3.1.275). Catalysed by acyl phosphate:glycerol-3-phosphate acyltransferase: AUL54_01575.
D-Ribulose 5-phosphate <=> D-Xylulose 5-phosphate (R01529, EC 5.1.3.1). Catalysed by ribulose-phosphate 3-epimerase: AUL54_02730.
2-Polyprenyl-6-methoxy-1,4-benzoquinone <=> 2-Polyprenyl-3-methyl-6-methoxy-1,4-benzoquinone. 2-Polyprenyl-6-methoxy-1,4-benzoquinone + S-Adenosyl-L-methionine <=> 2-Polyprenyl-3-methyl-6-methoxy-1,4-benzoquinone + S-Adenosyl-L-homocysteine (R08774). Catalysed by demethylmenaquinone methyltransferase / 2-methoxy-6-polyprenyl-1,4-benzoquinol methylase: AUL54_19365.
D-Fructose 6-phosphate <=> D-Fructose 1,6-bisphosphate. ATP + D-Fructose 6-phosphate <=> ADP + D-Fructose 1,6-bisphosphate (R00756, EC 2.7.1.11). Catalysed by 6-phosphofructokinase 1: AUL54_16660.
D-Fructose 1,6-bisphosphate <=> Glycerone phosphate + D-Glyceraldehyde 3-phosphate (R01068, EC 4.1.2.13). Catalysed by fructose-bisphosphate aldolase, class II: AUL54_12505.
D-Glyceraldehyde 3-phosphate <=> Glycerone phosphate (R01015, EC 5.3.1.1). Catalysed by triosephosphate isomerase (TIM): tpiA (AUL54_13990).
D-Glyceraldehyde 3-phosphate <=> 3-Phospho-D-glyceroyl phosphate. D-Glyceraldehyde 3-phosphate + Orthophosphate + NAD+ <=> 3-Phospho-D-glyceroyl phosphate + NADH + H+ (R01061, EC 1.2.1.12, 1.2.1.59). Catalysed by glyceraldehyde 3-phosphate dehydrogenase (phosphorylating): AUL54_13980; glyceraldehyde-3-phosphate dehydrogenase (NAD(P)+) (phosphorylating): AUL54_16745.
D-Glyceraldehyde 3-phosphate <=> 3-Phospho-D-glyceroyl phosphate. D-Glyceraldehyde 3-phosphate + Orthophosphate + NADP+ <=> 3-Phospho-D-glyceroyl phosphate + NADPH + H+ (R01063, EC 1.2.1.59). Catalysed by glyceraldehyde-3-phosphate dehydrogenase (NAD(P)+) (phosphorylating): AUL54_16745.
D-Glyceraldehyde 3-phosphate + D-Fructose 6-phosphate <=> D-Erythrose 4-phosphate + D-Xylulose 5-phosphate. D-Fructose 6-phosphate + D-Glyceraldehyde 3-phosphate <=> D-Erythrose 4-phosphate + D-Xylulose 5-phosphate (R01067, EC 2.2.1.1). Catalysed by transketolase: AUL54_01665.
D-Glyceraldehyde 3-phosphate + Sedoheptulose 7-phosphate <=> D-Xylulose 5-phosphate + D-Ribose 5-phosphate. Sedoheptulose 7-phosphate + D-Glyceraldehyde 3-phosphate <=> D-Ribose 5-phosphate + D-Xylulose 5-phosphate (R01641, EC 2.2.1.1). Catalysed by transketolase: AUL54_01665.
D-Ribose 5-phosphate <=> 5-Phospho-alpha-D-ribose 1-diphosphate. ATP + D-Ribose 5-phosphate <=> AMP + 5-Phospho-alpha-D-ribose 1-diphosphate (R01049, EC 2.7.6.1). Catalysed by ribose-phosphate pyrophosphokinase: AUL54_00020, AUL54_10445.
D-Ribose 5-phosphate <=> D-Ribulose 5-phosphate (R01056, EC 5.3.1.6). Catalysed by ribose 5-phosphate isomerase B: AUL54_12610.
D-Glyceraldehyde 3-phosphate + Sedoheptulose 7-phosphate <=> D-Erythrose 4-phosphate + D-Fructose 6-phosphate. Sedoheptulose 7-phosphate + D-Glyceraldehyde 3-phosphate <=> D-Erythrose 4-phosphate + D-Fructose 6-phosphate (R08575, EC 2.2.1.2). Catalysed by transaldolase: AUL54_12510.
D-Fructose 6-phosphate <=> D-Fructose 1,6-bisphosphate. D-Fructose 1,6-bisphosphate + H2O <=> D-Fructose 6-phosphate + Orthophosphate (R00762, EC 3.1.3.11). Catalysed by fructose-1,6-bisphosphatase II: glpX (AUL54_12520); fructose-1,6-bisphosphatase III: AUL54_11290.
L-2-Aminoadipate <=> 2-Oxoadipate. L-2-Aminoadipate + 2-Oxoglutarate <=> 2-Oxoadipate + L-Glutamate (R01939, EC 2.6.1.39). Catalysed by 2-aminoadipate transaminase: AUL54_13895.
2-Oxoadipate <=> Glutaryl-CoA. 2-Oxoadipate + CoA + NAD+ <=> Glutaryl-CoA + CO2 + NADH + H+ (R01933, EC 1.2.1.-). Catalysed by dihydrolipoyl dehydrogenase: AUL54_03315, acoL, AUL54_18670; 2-oxoglutarate dehydrogenase E2 component (dihydrolipoamide succinyltransferase): AUL54_00820.
Deacetylcephalosporin C <=> Cephalosporin C. Cephalosporin C + H2O <=> Deacetylcephalosporin C + Acetate (R03062, EC 3.1.1.41). Catalysed by cephalosporin-C deacetylase: AUL54_09100.
Indole <=> L-Tryptophan. L-Serine + Indole <=> L-Tryptophan + H2O (R00674, EC 4.2.1.20). Catalysed by tryptophan synthase alpha chain: AUL54_19425; tryptophan synthase beta chain: AUL54_19420.
S-Adenosyl-L-methionine <=> S-Adenosylmethioninamine. S-Adenosyl-L-methionine + H+ <=> S-Adenosylmethioninamine + CO2 (R00178, EC 4.1.1.50). Catalysed by S-adenosylmethionine decarboxylase: AUL54_16750.
2,3,4,5-Tetrahydrodipicolinate <=> N-Acetyl-L-2-amino-6-oxopimelate. 2,3,4,5-Tetrahydrodipicolinate + Acetyl-CoA + H2O <=> N-Acetyl-L-2-amino-6-oxopimelate + CoA (R04364, EC 2.3.1.89). Catalysed by tetrahydrodipicolinate N-acetyltransferase: AUL54_03565.
L-Arginine <=> Urea + L-Ornithine. L-Arginine + H2O <=> L-Ornithine + Urea (R00551, EC 3.5.3.1). Catalysed by arginase: AUL54_11195.
L-Arginine <=> Agmatine. L-Arginine <=> Agmatine + CO2 (R00566, EC 4.1.1.19). Catalysed by arginine decarboxylase: AUL54_03300.
Agmatine <=> Putrescine. Agmatine + H2O <=> Putrescine + Urea (R01157, EC 3.5.3.11). Catalysed by agmatinase: AUL54_11845, AUL54_12390.
Propanoyl-CoA <=> (S)-Methylmalonyl-CoA. ATP + Propanoyl-CoA + HCO3- <=> ADP + Orthophosphate + (S)-Methylmalonyl-CoA (R01859, EC 6.4.1.3). Catalysed by propionyl-CoA carboxylase beta subunit: AUL54_18730.
Prephenate <=> 3-(4-Hydroxyphenyl)pyruvate. Prephenate + NAD+ <=> 3-(4-Hydroxyphenyl)pyruvate + CO2 + NADH + H+ (R01728, EC 1.3.1.12). Catalysed by prephenate dehydrogenase: AUL54_19435.
Isocitrate <=> Oxalosuccinate. Isocitrate + NADP+ <=> Oxalosuccinate + NADPH + H+ (R01899, EC 1.1.1.42). Catalysed by isocitrate dehydrogenase: AUL54_16690.
Oxalosuccinate <=> 2-Oxoglutarate. Oxalosuccinate <=> 2-Oxoglutarate + CO2 (R00268, EC 1.1.1.42). Catalysed by isocitrate dehydrogenase: AUL54_16690.
(S)-Malate <=> Fumarate. (S)-Malate <=> Fumarate + H2O (R01082, EC 4.2.1.2). Catalysed by fumarate hydratase, class II: AUL54_14530.
D-Glucose 1-phosphate <=> alpha-D-Glucose 6-phosphate (R00959, EC 5.4.2.2). Catalysed by phosphoglucomutase: AUL54_05825.
alpha-D-Glucose 6-phosphate <=> beta-D-Glucose 6-phosphate (R02739, EC 5.3.1.9). Catalysed by glucose-6-phosphate isomerase: AUL54_15500.
beta-D-Glucose 6-phosphate <=> D-Glucono-1,5-lactone 6-phosphate. beta-D-Glucose 6-phosphate + NADP+ <=> D-Glucono-1,5-lactone 6-phosphate + NADPH + H+ (R02736, EC 1.1.1.363, 1.1.1.49). Catalysed by glucose-6-phosphate 1-dehydrogenase: AUL54_18760.
D-Glucono-1,5-lactone 6-phosphate <=> 6-Phospho-D-gluconate. D-Glucono-1,5-lactone 6-phosphate + H2O <=> 6-Phospho-D-gluconate (R02035, EC 3.1.1.31). Catalysed by 6-phosphogluconolactonase: AUL54_04105.
6-Phospho-D-gluconate <=> D-Ribulose 5-phosphate. 6-Phospho-D-gluconate + NADP+ <=> D-Ribulose 5-phosphate + CO2 + NADPH + H+ (R01528, EC 1.1.1.44). Catalysed by 6-phosphogluconate dehydrogenase: AUL54_18755.
6-Phospho-D-gluconate <=> D-Ribulose 5-phosphate. 6-Phospho-D-gluconate + NAD+ <=> D-Ribulose 5-phosphate + CO2 + NADH + H+ (R10221, EC 1.1.1.343). Catalysed by 6-phosphogluconate dehydrogenase: AUL54_18755.
beta-D-Glucose 6-phosphate <=> D-Glucono-1,5-lactone 6-phosphate. beta-D-Glucose 6-phosphate + NAD+ <=> D-Glucono-1,5-lactone 6-phosphate + NADH + H+ (R10907, EC 1.1.1.363). Catalysed by glucose-6-phosphate 1-dehydrogenase: AUL54_18760.
alpha-D-Glucose 6-phosphate <=> beta-D-Fructose 6-phosphate (R02740, EC 5.3.1.9). Catalysed by glucose-6-phosphate isomerase: AUL54_15500.
alpha-D-Glucose 6-phosphate <=> D-Fructose 6-phosphate (R13199, EC 5.3.1.9). Catalysed by glucose-6-phosphate isomerase: AUL54_15500.
D-Glucose 1-phosphate <=> D-Glucose 6-phosphate (R08639, EC 5.4.2.2). Catalysed by phosphoglucomutase: AUL54_05825.
D-Glucose 6-phosphate <=> D-Glucose. ATP + D-Glucose <=> ADP + D-Glucose 6-phosphate (R00299, EC 2.7.1.2). Catalysed by glucokinase: AUL54_18255.
D-Gluconic acid <=> 6-Phospho-D-gluconate. ATP + D-Gluconic acid <=> ADP + 6-Phospho-D-gluconate (R01737, EC 2.7.1.12). Catalysed by gluconokinase: AUL54_13920.
D-Glucose 6-phosphate <=> D-Fructose 6-phosphate (R00771, EC 5.3.1.9). Catalysed by glucose-6-phosphate isomerase: AUL54_15500.
1D-myo-Inositol 3-phosphate <=> myo-Inositol. 1D-myo-Inositol 3-phosphate + H2O <=> myo-Inositol + Orthophosphate (R01187, EC 3.1.3.25). Catalysed by myo-inositol-1(or 4)-monophosphatase: AUL54_03280, AUL54_09760.
myo-Inositol <=> 2,4,6/3,5-Pentahydroxycyclohexanone. myo-Inositol + NAD+ <=> 2,4,6/3,5-Pentahydroxycyclohexanone + NADH + H+ (R01183, EC 1.1.1.18). Catalysed by myo-inositol 2-dehydrogenase / D-chiro-inositol 1-dehydrogenase: AUL54_11420.
Starch <=> Maltose + Dextrin. Starch <=> Dextrin + Maltose (R02112, EC 3.2.1.1). Catalysed by alpha-amylase: AUL54_09165.
Maltodextrin <=> Maltose. Maltodextrin + H2O <=> Maltose (R11262, EC 3.2.1.1). Catalysed by alpha-amylase: AUL54_09165.
L-Homoserine <=> O-Succinyl-L-homoserine. Succinyl-CoA + L-Homoserine <=> CoA + O-Succinyl-L-homoserine (R01777, EC 2.3.1.46). Catalysed by homoserine O-succinyltransferase/O-acetyltransferase: AUL54_00360.
O-Succinyl-L-homoserine <=> Succinate + L-Cystathionine. O-Succinyl-L-homoserine + L-Cysteine <=> L-Cystathionine + Succinate (R03260, EC 2.5.1.48). Catalysed by cystathionine gamma-synthase: AUL54_04670.
Succinate <=> Succinyl-CoA. ATP + Succinate + CoA <=> ADP + Orthophosphate + Succinyl-CoA (R00405, EC 6.2.1.5). Catalysed by succinyl-CoA synthetase alpha subunit: AUL54_02575; succinyl-CoA synthetase beta subunit: sucC (AUL54_02580).
Succinate <=> Fumarate. Quinone + Succinate <=> Hydroquinone + Fumarate (R02164, EC 1.3.5.1). Catalysed by succinate dehydrogenase flavoprotein subunit: sdhA (AUL54_17020); succinate dehydrogenase iron-sulfur subunit: sdhB (AUL54_17025); succinate dehydrogenase cytochrome b subunit: AUL54_17015.
L-Threonine <=> 2-Oxobutanoate. L-Threonine <=> 2-Oxobutanoate + Ammonia (R00996, EC 4.3.1.19). Catalysed by threonine dehydratase: AUL54_00425.
Penicillin <=> 6-Aminopenicillanate. Penicillin + H2O <=> Carboxylate + 6-Aminopenicillanate (R02170, EC 3.5.1.11). Catalysed by penicillin V amidase: AUL54_11770.
Penicillin <=> Penicilloic acid. Penicillin + H2O <=> Penicilloic acid (R06363, EC 3.5.2.6). Catalysed by beta-lactamase class A: AUL54_04575.
Fe-coproporphyrin III <=> Coproporphyrin III. Fe-coproporphyrin III + 2 H+ <=> Coproporphyrin III + Fe2+ (R11329, EC 4.99.1.9). Catalysed by protoporphyrin/coproporphyrin ferrochelatase: AUL54_05420.
Aminofructose 6-phosphate <=> Iminoerythrose 4-phosphate. Aminofructose 6-phosphate + D-Ribose 5-phosphate <=> Iminoerythrose 4-phosphate + Sedoheptulose 7-phosphate (R06590, EC 2.2.1.1). Catalysed by transketolase: AUL54_01665.
AMP <=> ADP. ATP + AMP <=> 2 ADP (R00127, EC 2.7.4.3). Catalysed by adenylate kinase: AUL54_09935.
IMP <=> 1-(5'-Phosphoribosyl)-5-formamido-4-imidazolecarboxamide. IMP + H2O <=> 1-(5'-Phosphoribosyl)-5-formamido-4-imidazolecarboxamide (R01127, EC 3.5.4.10). Catalysed by phosphoribosylaminoimidazolecarboxamide formyltransferase / IMP cyclohydrolase: purH (AUL54_07325).
IMP <=> Xanthosine 5'-phosphate. IMP + NAD+ + H2O <=> Xanthosine 5'-phosphate + NADH + H+ (R01130, EC 1.1.1.205). Catalysed by IMP dehydrogenase: AUL54_10700.
Xanthosine 5'-phosphate <=> Xanthine. Xanthosine 5'-phosphate + Diphosphate <=> Xanthine + 5-Phospho-alpha-D-ribose 1-diphosphate (R02142, EC 2.4.2.22, 2.4.2.8). Catalysed by hypoxanthine phosphoribosyltransferase: AUL54_10350; xanthine phosphoribosyltransferase: AUL54_19675.
Xanthosine 5'-phosphate <=> Xanthosine. Xanthosine 5'-phosphate + H2O <=> Xanthosine + Orthophosphate (R02719, EC 3.1.3.5). Catalysed by 5'-nucleotidase: AUL54_05885, AUL54_14980; 2',3'-cyclic-nucleotide 2'-phosphodiesterase / 3'-nucleotidase / 5'-nucleotidase: cpdB (AUL54_06860).
Xanthosine <=> Xanthine. Xanthosine + Orthophosphate <=> Xanthine + alpha-D-Ribose 1-phosphate (R02297, EC 2.4.2.1). Catalysed by purine-nucleoside phosphorylase: AUL54_19030; purine-nucleoside phosphorylase: AUL54_00675.
L-Asparagine <=> L-Aspartate. L-Asparagine + H2O <=> L-Aspartate + Ammonia (R00485, EC 3.5.1.1). Catalysed by L-asparaginase: AUL54_09315, AUL54_18975.
Sulfate <=> Adenylyl sulfate. ATP + Sulfate <=> Diphosphate + Adenylyl sulfate (R00529, EC 2.7.7.4). Catalysed by sulfate adenylyltransferase: sat (AUL54_02835).
L-Asparagine <=> L-Aspartate. ATP + L-Aspartate + L-Glutamine + H2O <=> AMP + Diphosphate + L-Asparagine + L-Glutamate (R00578, EC 6.3.5.4). Catalysed by asparagine synthase (glutamine-hydrolysing): AUL54_05140, AUL54_15955.
N-Acetylornithine <=> L-Ornithine. N-Acetylornithine + H2O <=> Acetate + L-Ornithine (R00669, EC 3.5.1.16). Catalysed by acetylornithine deacetylase: AUL54_00635.
(S)-Lactate <=> Pyruvate. (S)-Lactate + NAD+ <=> Pyruvate + NADH + H+ (R00703, EC 1.1.1.27). Catalysed by L-lactate dehydrogenase: AUL54_09160.
Ethanol <=> Acetaldehyde. Ethanol + NADP+ <=> Acetaldehyde + NADPH + H+ (R00746, EC 1.1.1.2). Catalysed by alcohol dehydrogenase (NADP+): AUL54_07930.
Ethanol <=> Acetaldehyde. Ethanol + NAD+ <=> Acetaldehyde + NADH + H+ (R00754, EC 1.1.1.1). Catalysed by S-(hydroxymethyl)glutathione dehydrogenase / alcohol dehydrogenase: AUL54_07870, AUL54_09045; alcohol dehydrogenase, propanol-preferring: adhP (AUL54_01780).
5-Phosphoribosylamine <=> 5-Phospho-alpha-D-ribose 1-diphosphate. 5-Phosphoribosylamine + Diphosphate + L-Glutamate <=> L-Glutamine + 5-Phospho-alpha-D-ribose 1-diphosphate + H2O (R01072, EC 2.4.2.14). Catalysed by amidophosphoribosyltransferase: AUL54_07340.
L-Leucine <=> 4-Methyl-2-oxopentanoate. L-Leucine + H2O + NAD+ <=> 4-Methyl-2-oxopentanoate + Ammonia + NADH + H+ (R01088, EC 1.4.1.9). Catalysed by leucine dehydrogenase: AUL54_18660.
L-Leucine <=> 4-Methyl-2-oxopentanoate. L-Leucine + 2-Oxoglutarate <=> 4-Methyl-2-oxopentanoate + L-Glutamate (R01090, EC 2.6.1.42). Catalysed by branched-chain amino acid aminotransferase: AUL54_09420, AUL54_11865.
alpha-D-Glucose <=> beta-D-Glucose (R01602, EC 5.1.3.3). Catalysed by aldose 1-epimerase: AUL54_01345.
beta-D-Glucose <=> beta-D-Glucose 6-phosphate. ATP + beta-D-Glucose <=> ADP + beta-D-Glucose 6-phosphate (R01600, EC 2.7.1.2). Catalysed by glucokinase: AUL54_18255.
Apo-[acyl-carrier protein] <=> Acyl-carrier protein. CoA + Apo-[acyl-carrier protein] <=> Adenosine 3',5'-bisphosphate + Acyl-carrier protein (R01625, EC 2.7.8.7). Catalysed by holo-[acyl-carrier protein] synthase: AUL54_08390.
alpha-D-Glucose <=> alpha-D-Glucose 6-phosphate. ATP + alpha-D-Glucose <=> ADP + alpha-D-Glucose 6-phosphate (R01786, EC 2.7.1.2). Catalysed by glucokinase: AUL54_18255.
N-Acetylornithine <=> N-Acetyl-L-glutamate 5-semialdehyde. N-Acetylornithine + 2-Oxoglutarate <=> N-Acetyl-L-glutamate 5-semialdehyde + L-Glutamate (R02283, EC 2.6.1.11). Catalysed by acetylornithine/N-succinyldiaminopimelate aminotransferase: argD (AUL54_05015).
N6-Acetyl-LL-2,6-diaminoheptanedioate <=> LL-2,6-Diaminoheptanedioate. N6-Acetyl-LL-2,6-diaminoheptanedioate + H2O <=> Acetate + LL-2,6-Diaminoheptanedioate (R02733, EC 3.5.1.47). Catalysed by N-acetyldiaminopimelate deacetylase: AUL54_03560.
(R,R)-Butane-2,3-diol <=> (R)-Acetoin. (R,R)-Butane-2,3-diol + NAD+ <=> (R)-Acetoin + NADH + H+ (R02946, EC 1.1.1.4). Catalysed by (R,R)-butanediol dehydrogenase / meso-butanediol dehydrogenase / diacetyl reductase: AUL54_07500, AUL54_09755.
(S)-3-Hydroxybutanoyl-CoA <=> Crotonoyl-CoA. (S)-3-Hydroxybutanoyl-CoA <=> Crotonoyl-CoA + H2O (R03026, EC 4.2.1.150). Catalysed by short-chain-enoyl-CoA hydratase: AUL54_01415.
Links (S)-2-Methylbutanoyl-CoA and CoA. (S)-2-Methylbutanoyl-CoA + Enzyme N6-(dihydrolipoyl)lysine <=> CoA + [Dihydrolipoyllysine-residue (2-methylpropanoyl)transferase] S-(2-methylbutanoyl)dihydrolipoyllysine (R03174, EC 2.3.1.168). Catalysed by 2-oxoisovalerate dehydrogenase E2 component (dihydrolipoyl transacylase): AUL54_18685.
5-Phosphoribosylamine <=> 5'-Phosphoribosylglycinamide. ATP + 5-Phosphoribosylamine + Glycine <=> ADP + Orthophosphate + 5'-Phosphoribosylglycinamide (R04144, EC 6.3.4.13). Catalysed by phosphoribosylamine---glycine ligase: AUL54_07320.
5'-Phosphoribosylglycinamide <=> 5'-Phosphoribosyl-N-formylglycinamide. 10-Formyltetrahydrofolate + 5'-Phosphoribosylglycinamide <=> Tetrahydrofolate + 5'-Phosphoribosyl-N-formylglycinamide (R04325, EC 2.1.2.2). Catalysed by phosphoribosylglycinamide formyltransferase 1: AUL54_07330.
5'-Phosphoribosyl-N-formylglycinamide <=> 2-(Formamido)-N1-(5'-phosphoribosyl)acetamidine. ATP + 5'-Phosphoribosyl-N-formylglycinamide + L-Glutamine + H2O <=> ADP + Orthophosphate + 2-(Formamido)-N1-(5'-phosphoribosyl)acetamidine + L-Glutamate (R04463, EC 6.3.5.3). Catalysed by phosphoribosylformylglycinamidine synthase subunit PurS: AUL54_07355; phosphoribosylformylglycinamidine synthase subunit PurQ / glutaminase: AUL54_07350; phosphoribosylformylglycinamidine synthase subunit PurL: AUL54_07345.
2-(Formamido)-N1-(5'-phosphoribosyl)acetamidine <=> Aminoimidazole ribotide. ATP + 2-(Formamido)-N1-(5'-phosphoribosyl)acetamidine <=> ADP + Orthophosphate + Aminoimidazole ribotide (R04208, EC 6.3.3.1). Catalysed by phosphoribosylformylglycinamidine cyclo-ligase: AUL54_07335.
Aminoimidazole ribotide <=> 5-Carboxyamino-1-(5-phospho-D-ribosyl)imidazole. ATP + Aminoimidazole ribotide + HCO3- <=> ADP + Orthophosphate + 5-Carboxyamino-1-(5-phospho-D-ribosyl)imidazole (R07404, EC 6.3.4.18). Catalysed by 5-(carboxyamino)imidazole ribonucleotide synthase: AUL54_07370.
5-Carboxyamino-1-(5-phospho-D-ribosyl)imidazole <=> 1-(5-Phospho-D-ribosyl)-5-amino-4-imidazolecarboxylate (R07405, EC 5.4.99.18). Catalysed by 5-(carboxyamino)imidazole ribonucleotide mutase: AUL54_07375.
1-(5-Phospho-D-ribosyl)-5-amino-4-imidazolecarboxylate <=> 1-(5'-Phosphoribosyl)-5-amino-4-(N-succinocarboxamide)-imidazole. ATP + 1-(5-Phospho-D-ribosyl)-5-amino-4-imidazolecarboxylate + L-Aspartate <=> ADP + Orthophosphate + 1-(5'-Phosphoribosyl)-5-amino-4-(N-succinocarboxamide)-imidazole (R04591, EC 6.3.2.6). Catalysed by phosphoribosylaminoimidazole-succinocarboxamide synthase: AUL54_07360.
1-(5'-Phosphoribosyl)-5-amino-4-(N-succinocarboxamide)-imidazole <=> 1-(5'-Phosphoribosyl)-5-amino-4-imidazolecarboxamide. 1-(5'-Phosphoribosyl)-5-amino-4-(N-succinocarboxamide)-imidazole <=> Fumarate + 1-(5'-Phosphoribosyl)-5-amino-4-imidazolecarboxamide (R04559, EC 4.3.2.2). Catalysed by adenylosuccinate lyase: AUL54_07365.
1-(5'-Phosphoribosyl)-5-amino-4-imidazolecarboxamide <=> 1-(5'-Phosphoribosyl)-5-formamido-4-imidazolecarboxamide. 10-Formyltetrahydrofolate + 1-(5'-Phosphoribosyl)-5-amino-4-imidazolecarboxamide <=> Tetrahydrofolate + 1-(5'-Phosphoribosyl)-5-formamido-4-imidazolecarboxamide (R04560, EC 2.1.2.3). Catalysed by phosphoribosylaminoimidazolecarboxamide formyltransferase / IMP cyclohydrolase: purH.
5'-Phosphoribosylglycinamide <=> 5'-Phosphoribosyl-N-formylglycinamide. Formate + ATP + 5'-Phosphoribosylglycinamide <=> ADP + Orthophosphate + 5'-Phosphoribosyl-N-formylglycinamide (R06974, EC 6.3.1.21). Catalysed by phosphoribosylglycinamide formyltransferase 2: purT (AUL54_09455).
N6-Acetyl-LL-2,6-diaminoheptanedioate <=> N-Acetyl-L-2-amino-6-oxopimelate. N6-Acetyl-LL-2,6-diaminoheptanedioate + 2-Oxoglutarate <=> N-Acetyl-L-2-amino-6-oxopimelate + L-Glutamate (R04467, EC 2.6.1.-). Catalysed by aminotransferase: AUL54_03655.
2-Octaprenyl-6-methoxy-1,4-benzoquinone <=> 2-Octaprenyl-3-methyl-6-methoxy-1,4-benzoquinone. 2-Octaprenyl-6-methoxy-1,4-benzoquinone + S-Adenosyl-L-methionine <=> 2-Octaprenyl-3-methyl-6-methoxy-1,4-benzoquinone + S-Adenosyl-L-homocysteine (R04990). Catalysed by demethylmenaquinone methyltransferase / 2-methoxy-6-polyprenyl-1,4-benzoquinol methylase: AUL54_19365.
meso-2,3-Butanediol <=> (S)-Acetoin. meso-2,3-Butanediol + NAD+ <=> (S)-Acetoin + NADH + H+ (R10504, EC 1.1.1.-). Catalysed by (R,R)-butanediol dehydrogenase / meso-butanediol dehydrogenase / diacetyl reductase: AUL54_07500, AUL54_09755.
Links Sinigrin and Sinigrin-6-phosphate. Sinigrin + Protein N(pi)-phospho-L-histidine <=> Sinigrin-6-phosphate + Protein histidine (R13791, EC 2.7.1.-). Catalysed by beta-glucoside PTS system EIICBA component: AUL54_11535.
UDP-glucose <=> D-Glucose 1-phosphate. UTP + D-Glucose 1-phosphate <=> Diphosphate + UDP-glucose (R00289, EC 2.7.7.9). Catalysed by UTP--glucose-1-phosphate uridylyltransferase: AUL54_01430, AUL54_13185.
D-Fructose <=> D-Fructose 6-phosphate. ATP + D-Fructose <=> ADP + D-Fructose 6-phosphate (R00760, EC 2.7.1.4). Catalysed by fructokinase: AUL54_07545.
Sucrose <=> D-Fructose. Sucrose + H2O <=> D-Fructose + D-Glucose (R00801, EC 3.2.1.20, 3.2.1.26). Catalysed by alpha-glucosidase: AUL54_15540; beta-fructofuranosidase: AUL54_12085, AUL54_13705.
(S)-3-Methyl-2-oxopentanoic acid + Enzyme N6-(lipoyl)lysine <=> [Dihydrolipoyllysine-residue (2-methylpropanoyl)transferase] S-(2-methylbutanoyl)dihydrolipoyllysine + CO2 (R04225, EC 1.2.4.4). Catalysed by 2-oxoisovalerate dehydrogenase E1 component subunit alpha: AUL54_18675; 2-oxoisovalerate dehydrogenase E1 component subunit beta: AUL54_18680.
Prephytoene diphosphate <=> all-trans-Phytoene + Diphosphate (R07270, EC 2.5.1.32). Catalysed by 15-cis-phytoene synthase: AUL54_05135.
Enzyme N6-(dihydrolipoyl)lysine + NAD+ <=> Enzyme N6-(lipoyl)lysine + NADH + H+ (R07618, EC 1.8.1.4). Catalysed by dihydrolipoyl dehydrogenase: AUL54_03315, acoL, AUL54_18670.
Sinigrin-6-phosphate + H2O <=> Allyl isothiocyanate + Sulfate + D-Glucose 6-phosphate (R13792, EC 3.2.1.86). Catalysed by 6-phospho-beta-glucosidase: AUL54_00705, AUL54_11540.

Other genes on the map:
AUL54_06935: nitric oxide synthase [K00491; EC 1.14.14.47]
AUL54_02680: phosphate acyltransferase [K03621; EC 2.3.1.274]
AUL54_13145: beta-N-acetylglucosaminidase [K23989; EC 3.2.1.96]

Modules complete in this genome:
Valine/isoleucine biosynthesis, pyruvate => valine / 2-oxobutanoate => isoleucine (M00019)
Cysteine biosynthesis, serine => cysteine (M00021)
Shikimate pathway, phosphoenolpyruvate + erythrose-4P => chorismate (M00022)
Riboflavin biosynthesis, plants and bacteria, GTP => riboflavin/FMN/FAD (M00125)
C10-C20 isoprenoid biosynthesis, bacteria (M00364)
Histidine biosynthesis, PRPP => histidine (M00026)
Menaquinone biosynthesis, chorismate (+ polyprenyl-PP) => menaquinol (M00116)
Pantothenate biosynthesis, valine/L-aspartate => pantothenate (M00119)
Threonine biosynthesis, aspartate => homoserine => threonine (M00018)
C5 isoprenoid biosynthesis, non-mevalonate pathway (M00096)
Leucine biosynthesis, 2-oxoisovalerate => 2-oxoisocaproate (M00432)
Siroheme biosynthesis, glutamyl-tRNA => siroheme (M00846)
dTDP-L-Rha biosynthesis, Glc-1P => dTDP-L-Rha (M00793)
Bacilysin biosynthesis, prephenate => bacilysin (M00787)
